Styrene degradation in Glaciecola nitratireducens (strain JCM 12485 / KCTC 12276 / FR1064)
Subsystem of Path2Models BMID000000141730, a genome-scale metabolic model of Glaciecola nitratireducens (strain JCM 12485 / KCTC 12276 / FR1064). It holds 7 reactions and 6 genes.
The model assigns no subsystems; reactions are grouped by the KEGG pathway of their KEGG reaction, so a group may be only a fragment of its pathway. Arrows are two-way because the pipeline did not curate directions.

- H(+) + H2O + 2-phenylacetamide <=> H(+) + NH4(+) + phenylacetate in the intracellular. 2-phenylacetamide amidohydrolase (EC 3.5.1.4), encoded by GNIT_3630.
- H2O + acrylamide <=> acrylate + NH4(+) in the intracellular. R05551 (EC 3.5.1.4, 3.5.1.49), encoded by GNIT_3630 or MetaCyc_GJU2_3083_MONOMER or MetaCyc_GJU2_3630_MONOMER.
- H(+) + 2 H2O + acrylonitrile <=> H(+) + acrylate + NH4(+) in the intracellular. Acrylonitrile aminohydrolase (EC 3.5.5.1, 3.5.5.5, 3.5.5.7), no gene assigned.
- H2O + acrylonitrile <=> acrylamide in the intracellular. acrylamide hydro-lyase (EC 4.2.1.66, 4.2.1.84), no gene assigned.
- H(+) + 4-maleylacetoacetate <=> homogentisate + dioxygen in the intracellular. Homogentisate:oxygen 1,2-oxidoreductase (decyclizing) (EC 1.13.11.5), no gene assigned.
- 4-maleylacetoacetate <=> 4-fumarylacetoacetate(2-) in the intracellular. 4-Maleylacetoacetate cis-trans-isomerase (EC 5.2.1.2), encoded by MetaCyc_GJU2_2310_MONOMER.
- H2O + 4-fumarylacetoacetate(2-) <=> H(+) + acetoacetate + fumarate(2-) in the intracellular. 4-fumarylacetoacetate fumarylhydrolase (EC 3.7.1.2), encoded by GNIT_2311 or MetaCyc_GJU2_2218_MONOMER.

Genes: GNIT_2311, MetaCyc_GJU2_2218_MONOMER, GNIT_3630, MetaCyc_GJU2_3083_MONOMER, MetaCyc_GJU2_3630_MONOMER, MetaCyc_GJU2_2310_MONOMER